Cardiolipin Biosynthesis CL(a-15:0/17:0/i-17:0/i-22:0) (SMP0302577, PW308220)

Organism: Mus musculus
Category: Metabolite Pathway / Metabolic
Propagated by homology from PW226256

Summary
Cardiolipin (CL) is an important component of the inner mitochondrial membrane where it constitutes about 20% of the total lipid composition. It is essential for the optimal function of numerous enzymes that are involved in mitochondrial energy metabolism (Wikipedia). Cardiolipin biosynthesis occurs mainly in the mitochondria, but there also exists an alternative synthesis route for CDP-diacylglycerol that takes place in the endoplasmic reticulum. This second route may supplement this pathway. All membrane-localized enzymes are coloured dark green in the image. First, dihydroxyacetone phosphate (or glycerone phosphate) from glycolysis is used by the cytosolic enzyme glycerol-3-phosphate dehydrogenase [NAD(+)] to synthesize sn-glycerol 3-phosphate. Second, the mitochondrial outer membrane enzyme glycerol-3-phosphate acyltransferase esterifies an acyl-group to the sn-1 position of sn-glycerol 3-phosphate to form 1-acyl-sn-glycerol 3-phosphate (lysophosphatidic acid or LPA). Third, the enzyme 1-acyl-sn-glycerol-3-phosphate acyltransferase converts LPA into phosphatidic acid (PA or 1,2-diacyl-sn-glycerol 3-phosphate) by esterifying an acyl-group to the sn-2 position of the glycerol backbone. PA is then transferred to the inner mitochondrial membrane to continue cardiolipin synthesis. Fourth, magnesium-dependent phosphatidate cytidylyltransferase catalyzes the conversion of PA into CDP-diacylglycerol. Fifth, CDP-diacylglycerol--glycerol-3-phosphate 3-phosphatidyltransferase synthesizes phosphatidylglycerophosphate (PGP). Sixth, phosphatidylglycerophosphatase and protein-tyrosine phosphatase dephosphorylates PGP to form phosphatidylglycerol (PG). Last, cardiolipin synthase catalyzes the synthesis of cardiolipin by transferring a phosphatidyl group from a second CDP-diacylglycerol to PG. It requires a divalent metal cation cofactor.

Reactions among these elements
1. Dihydroxyacetone phosphate + NADH => Glycerol 3-phosphate + NAD; catalyst: Glycerol-3-phosphate dehydrogenase [NAD(+)], cytoplasmic (Gpd1)

Proteins
Glycerol-3-phosphate dehydrogenase [NAD(+)], cytoplasmic (Gpd1, P13707); Glycerol-3-phosphate dehydrogenase [NAD(+)], cytoplasmic (Gpd1, Q5DTS5); 1-Acyl-sn-glycerol-3-phosphate acyltransferase epsilon (Agpat5, Q9D1E8); 1-acyl-sn-glycerol-3-phosphate acyltransferase epsilon (Agpat5, Q8CGN6); Phosphatidate cytidylyltransferase 2 (Cds2, Q99L43); Phosphatidate cytidylyltransferase 2 (Cds2, Q6NSU1); CDP-diacylglycerol--glycerol-3-phosphate 3-phosphatidyltransferase, mitochondrial (Pgs1, Q8BHF7); CDP-diacylglycerol--glycerol-3-phosphate 3-phosphatidyltransferase, mitochondrial (Pgs1, Q8R4R7); Phosphatidylglycerophosphatase and protein-tyrosine phosphatase 1 (Ptpmt1, Q66GT5); Phosphatidylglycerophosphatase and protein-tyrosine phosphatase 1 (Ptpmt1, Q9D622); Glycerol-3-phosphate acyltransferase; Cardiolipin synthase

Genes in the diagram
Gpam, Crls1

Metabolites
Anteisopentadecanoyl-CoA; CDP-DG(i-17:0/i-22:0); Coenzyme A; Cytidine monophosphate; Cytidine triphosphate; Dihydroxyacetone phosphate; Glycerol 3-phosphate; Heptadecanoyl-CoA; Hydrogen Ion; NAD; NADH; PG(16:0/16:0); Phosphate; Pyrophosphate; Water

References
PMID 3027100, PMID 3755721, PMID 3015943, PMID 1721057, PMID 16682971, PMID 16141072